One subsystem of Prokaryote_Universal (emmamglass/reconstructor), a genome-scale metabolic model of an organism or community that the file does not name: 4 reactions.
The model file names no subsystems; reactions are grouped by the subsystem or pathway that their identifiers have in BiGG, VMH, KEGG or MetaCyc, so a group may be only a fragment of its pathway.

reaction | equation | compartment | EC | gene rule | PMID
RXN-10958 | H2O + 1-PHOSPHATIDYL-1D-MYO-INOSITOL-35-BISPH <-> Phosphate + 1-PHOSPHATIDYL-1D-MYO-INOSITOL-5-PHOSPHA | cytosol | 3.1.3.-, 3.1.3.95 | - | -
Type I Ptdins-4,5-P2 4-Ptase | H2O + 1,2-diacyl-sn-glycero-3-phospho-(1'-myo-inositol-4',5'-bisphosphate <-> Phosphate + 1-PHOSPHATIDYL-1D-MYO-INOSITOL-5-PHOSPHA | cytosol | 3.1.3.78 | - | -
Type I Ptdins-4,5-P2 4-Ptase | H2O + 1,2-diacyl-sn-glycero-3-phospho-(1'-myo-inositol-4',5'-bisphosphate <-> Phosphate + 1-PHOSPHATIDYL-1D-MYO-INOSITOL-5-PHOSPHA | cytosol | 3.1.3.78 | - | -
Type I Ptdins-4,5-P2 4-Ptase | H2O + 1,2-diacyl-sn-glycero-3-phospho-(1'-myo-inositol-4',5'-bisphosphate <-> Phosphate + 1-PHOSPHATIDYL-1D-MYO-INOSITOL-5-PHOSPHA | cytosol | 3.1.3.78 | - | -

Subsystem: D-myo-inositol-5-phosphate metabolism